One subsystem of SRR9205936.asm1 (Gibbons-Lab/2021_microbiome_course_data), a genome-scale metabolic model of an organism or community that the file does not name: 7 reactions and 7 genes.
The model file names no subsystems; reactions are grouped by the subsystem or pathway that their identifiers have in BiGG, VMH, KEGG or MetaCyc, so a group may be only a fragment of its pathway.

1. ABG4t2
   4-aminobenzoate-glutamate [extracellular space] + H+ [extracellular space] → 4-aminobenzoate-glutamate [cytosol] + H+ [cytosol]
   Genes: k141_32_253 or k141_5_76

2. CAt6
   Calcium [cytosol] + Sodium [extracellular space] ⇌ Calcium [extracellular space] + Sodium [cytosol]
   Genes: k141_14_16

3. Chorismate transport inout via proton symport
   Chorismate [extracellular space] + H+ [extracellular space] → Chorismate [cytosol] + H+ [cytosol]

4. GALt2_3
   Beta D-Galactose [extracellular space] + H+ [extracellular space] → Beta D-Galactose [cytosol] + H+ [cytosol]

5. NAt6
   H+ [extracellular space] + Sodium [extracellular space] → H+ [cytosol] + Sodium [cytosol]
   Genes: k141_27_189 or k141_34_15

6. D sorbitol transport in via proton symport
   H+ [extracellular space] + D-Sorbitol [extracellular space] → H+ [cytosol] + D-Sorbitol [cytosol]
   Genes: k141_7_66

7. Major Facilitator(MFS) TCDB:2.A.1.14.6
   Sodium [extracellular space] + Phosphate [extracellular space] → Sodium [cytosol] + Phosphate [cytosol]
   Genes: k141_35_84

Genes: k141_32_253, k141_5_76, k141_14_16, k141_27_189, k141_34_15, k141_7_66, k141_35_84

Subsystem: Secondary transporters